# Metabolic pathways - Rhynchophorus ferrugineus (red palm weevil) (part 4 of 7)
KEGG pathway rfg01100
Organism: Rhynchophorus ferrugineus (red palm weevil) (Eukaryotes > Animals > Insects > Coleoptera)
Projected from a reference pathway through KEGG orthologs, so not all of it need apply to this organism.

Catecholamine biosynthesis, tyrosine => dopamine => noradrenaline => adrenaline (module M00042, partly present):
3. Dopamine <=> L-Noradrenaline. Dopamine + 2 Ascorbate + Oxygen <=> L-Noradrenaline + 2 Monodehydroascorbate + H2O (R02535, EC 1.14.17.1). Catalysed by dopamine beta-monooxygenase: Tbh (143203773).
4. L-Noradrenaline <=> L-Adrenaline. Reaction R02533. No gene is listed for this step.

Molting hormone biosynthesis, insects, 2,22,25-trideoxyecdysone => ecdysone => 20-hydroxyecdysone (module M01013, partly present):
1. 2,22,25-Trideoxyecdysone <=> 2,22-Dideoxyecdysone (R08133, EC 1.14.-.-). Catalysed by ecdysteroid 25-hydroxylase: phtm (143191023).
2. 2,22-Dideoxyecdysone <=> 2-Deoxyecdysone. 2,22-Dideoxyecdysone + Oxygen + 2 Reduced adrenal ferredoxin + 2 H+ <=> 2-Deoxyecdysone + 2 Oxidized adrenal ferredoxin + H2O (R08134, EC 1.14.15.44). Catalysed by 3-dehydro-2,22-dideoxyecdysone 22-hydroxylase: dib (143202004).
3. 2-Deoxyecdysone <=> Ecdysone. Reaction R08135. No gene is listed for this step.
4. Ecdysone <=> 20-Hydroxyecdysone. Ecdysone + Reduced acceptor + Oxygen <=> 20-Hydroxyecdysone + Acceptor + H2O (R02374, EC 1.14.99.22). Catalysed by ecdysone 20-monooxygenase: shd (143192351).

GABA (gamma-Aminobutyrate) shunt (module M00027, partly present):
1. L-Glutamate <=> 4-Aminobutanoate. L-Glutamate <=> 4-Aminobutanoate + CO2 (R00261, EC 4.1.1.15). Catalysed by glutamate decarboxylase: Gad1 (143201461).
2. 4-Aminobutanoate <=> Succinate semialdehyde. Reaction R01648 or R10178. No gene is listed for this step.
3. Succinate semialdehyde <=> Succinate. Succinate semialdehyde + NAD+ + H2O <=> Succinate + NADH + H+ (R00713, EC 1.2.1.24). Catalysed by succinate-semialdehyde dehydrogenase: Ssadh (143190556).

Polyamine biosynthesis, arginine => agmatine => putrescine => spermidine (module M00133, partly present):
1. L-Arginine <=> Agmatine. Reaction R00566. No gene is listed for this step.
2. Agmatine <=> Putrescine. Reaction R01157. No gene is listed for this step.
3. New starting compound: S-Adenosyl-L-methionine <=> S-Adenosylmethioninamine. S-Adenosyl-L-methionine + H+ <=> S-Adenosylmethioninamine + CO2 (R00178, EC 4.1.1.50). Catalysed by S-adenosylmethionine decarboxylase: SamDC (143206532).
4. S-Adenosylmethioninamine + Putrescine <=> Spermidine. S-Adenosylmethioninamine + Putrescine <=> 5'-Methylthioadenosine + Spermidine (R01920, EC 2.5.1.16). Catalysed by spermidine synthase: SpdS (143192529).

Pectin degradation (module M00081, partly present):
1. Pectin <=> Pectate. Pectin + n H2O <=> n Methanol + Pectate (R02362, EC 3.1.1.11). Catalysed by pectinesterase: 143192325, 143192537, 143192570, 143192740.
2. Pectate <=> Digalacturonate. Pectate + H2O <=> Digalacturonate + Pectate (R02360, EC 3.2.1.15). Catalysed by polygalacturonase: 143191883, 143203840, 143203842, 143203843, 143203845, 143204052, 143205028, 143205152, 143205153.
3. Digalacturonate <=> D-Galacturonate. Reaction R07413. No gene is listed for this step.

Phosphatidylcholine (PC) biosynthesis, choline => PC (module M00090, partly present):
1. Choline <=> Choline phosphate. ATP + Choline <=> ADP + Choline phosphate (R01021, EC 2.7.1.32). Catalysed by choline/ethanolamine kinase: 143193753.
2. Choline phosphate <=> CDP-choline. CTP + Choline phosphate <=> Diphosphate + CDP-choline (R01890, EC 2.7.7.15). Catalysed by choline-phosphate cytidylyltransferase: 143192922.
3. CDP-choline <=> Phosphatidylcholine. Reaction R01321. No gene is listed for this step.

Guanine ribonucleotide degradation, GMP => Urate (module M00959, partly present):
1. GMP <=> Guanosine. GMP + H2O <=> Guanosine + Orthophosphate (R01227, EC 3.1.3.5). Catalysed by 5'-nucleotidase: Nt5b (143191261), 143195332; 5'-nucleotidase: 143193341.
2. Guanosine <=> Guanine. Reaction R02147. No gene is listed for this step.
3. Guanine <=> Xanthine. Guanine + H2O <=> Xanthine + Ammonia (R01676, EC 3.5.4.3). Catalysed by guanine deaminase: DhpD (143196151).
4. Xanthine <=> Urate. Reaction R02103 or R02107. No gene is listed for this step.

UDP-Xyl/L-Ara biosynthesis, UDP-Glc => UDP-Xyl => UDP-L-Ala (module M00997, partly present):
1. UDP-glucose <=> UDP-glucuronate. UDP-glucose + H2O + 2 NAD+ <=> UDP-glucuronate + 2 NADH + 2 H+ (R00286, EC 1.1.1.22). Catalysed by UDPglucose 6-dehydrogenase: sgl (143203802).
2. UDP-glucuronate <=> UDP-D-xylose. UDP-glucuronate <=> UDP-D-xylose + CO2 (R01384, EC 4.1.1.35). Catalysed by UDP-glucuronate decarboxylase: Uxs (143202740).
3. UDP-D-xylose <=> UDP-L-arabinose. Reaction R01473. No gene is listed for this step.

Further reactions:
  (25R)-3alpha,7alpha,12alpha-Trihydroxy-5beta-cholestan-26-oyl-CoA <=> (25S)-3alpha,7alpha,12alpha-Trihydroxy-5beta-cholestan-26-oyl-CoA (R08734, EC 5.1.99.4). Catalysed by alpha-methylacyl-CoA racemase: Amacr (143192469).
  (25R)-3alpha,7alpha-Dihydroxy-5beta-cholestanoyl-CoA <=> (25S)-3alpha,7alpha-Dihydroxy-5beta-cholestanoyl-CoA (R08739, EC 5.1.99.4). Catalysed by alpha-methylacyl-CoA racemase: Amacr.
  Delta7-Avenasterol <=> 5-Dehydroavenasterol. Delta7-Avenasterol + 2 Ferrocytochrome b5 + Oxygen + 2 H+ <=> 5-Dehydroavenasterol + 2 Ferricytochrome b5 + 2 H2O (R07486, EC 1.14.19.20). Catalysed by Delta7-sterol 5-desaturase: 143206670.
  Isofucosterol <=> beta-Sitosterol. Isofucosterol + NADPH + H+ <=> beta-Sitosterol + NADP+ (R07488, EC 1.3.1.-). Catalysed by Delta24-sterol reductase: 143197766.
  Episterol <=> 5-Dehydroepisterol. Episterol + 2 Ferrocytochrome b5 + Oxygen + 2 H+ <=> 5-Dehydroepisterol + 2 Ferricytochrome b5 + 2 H2O (R07491, EC 1.14.19.20). Catalysed by Delta7-sterol 5-desaturase: 143206670.
  24-Methylenecholesterol <=> Campesterol. 24-Methylenecholesterol + NADPH + H+ <=> Campesterol + NADP+ (R07493, EC 1.3.1.-). Catalysed by Delta24-sterol reductase: 143197766.
  Propanoyl-CoA <=> (S)-Methylmalonyl-CoA. ATP + Propanoyl-CoA + HCO3- <=> ADP + Orthophosphate + (S)-Methylmalonyl-CoA (R01859, EC 6.4.1.3). Catalysed by propionyl-CoA carboxylase alpha subunit: 143202258; propionyl-CoA carboxylase beta subunit: 143202820.
  (3S)-Citramalyl-CoA <=> Acetyl-CoA + Pyruvate (R00237, EC 4.1.3.25). Catalysed by (S)-citramalyl-CoA lyase: 143198528.
  4,4-Dimethyl-5alpha-cholesta-8,14,24-trien-3beta-ol <=> 14-Demethyllanosterol. 14-Demethyllanosterol + NADP+ <=> 4,4-Dimethyl-5alpha-cholesta-8,14,24-trien-3beta-ol + NADPH + H+ (R05639, EC 1.3.1.70). Catalysed by Delta14-sterol reductase (lamin-B receptor): LBR (143190085).
  Zymosterol <=> 5alpha-Cholest-8-en-3beta-ol. Zymosterol + NADPH + H+ <=> 5alpha-Cholest-8-en-3beta-ol + NADP+ (R07498, EC 1.3.1.72). Catalysed by Delta24-sterol reductase: 143197766.
  Lathosterol <=> 7-Dehydrocholesterol. Lathosterol + 2 Ferrocytochrome b5 + Oxygen + 2 H+ <=> 7-Dehydrocholesterol + 2 Ferricytochrome b5 + 2 H2O (R07215, EC 1.14.19.20). Catalysed by Delta7-sterol 5-desaturase: 143206670.
  4-Coumarate <=> p-Coumaroyl-CoA. ATP + 4-Coumarate + CoA <=> AMP + Diphosphate + p-Coumaroyl-CoA (R01616, EC 6.2.1.12). Catalysed by 4-coumarate--CoA ligase: 143205238.
  Pyruvate <=> Oxaloacetate. ATP + Pyruvate + HCO3- <=> ADP + Orthophosphate + Oxaloacetate (R00344, EC 6.4.1.1). Catalysed by pyruvate carboxylase: PCB (143204573).
  Citrate <=> Acetyl-CoA. ATP + Citrate + CoA <=> ADP + Orthophosphate + Acetyl-CoA + Oxaloacetate (R00352, EC 2.3.3.8). Catalysed by ATP citrate (pro-S)-lyase: ATPCL (143193974).
  2-Oxoglutarate <=> L-Glutamate. L-Glutamate + NADP+ + H2O <=> 2-Oxoglutarate + Ammonia + NADPH + H+ (R00248, EC 1.4.1.3). Catalysed by glutamate dehydrogenase (NAD(P)+): Gdh (143195528), 143195529.
  D-Erythrose 4-phosphate + Glycerone phosphate <=> Sedoheptulose 1,7-bisphosphate. Sedoheptulose 1,7-bisphosphate <=> Glycerone phosphate + D-Erythrose 4-phosphate (R01829, EC 4.1.2.13). Catalysed by fructose-bisphosphate aldolase, class I: Ald1.
  7,8-Dihydroneopterin 3'-triphosphate <=> 7,8-Dihydroneopterin. 7,8-Dihydroneopterin 3'-triphosphate + 3 H2O <=> 7,8-Dihydroneopterin + 3 Orthophosphate (R04620, EC 3.1.3.1). Catalysed by alkaline phosphatase: 143190789.
  5'-Methylthioadenosine <=> S-Methyl-5-thio-D-ribose 1-phosphate. 5'-Methylthioadenosine + Orthophosphate <=> Adenine + S-Methyl-5-thio-D-ribose 1-phosphate (R01402, EC 2.4.2.28). Catalysed by 5'-methylthioadenosine phosphorylase: 143193655.
  S-Methyl-5-thio-D-ribose 1-phosphate <=> S-Methyl-5-thio-D-ribulose 1-phosphate (R04420, EC 5.3.1.23). Catalysed by methylthioribose-1-phosphate isomerase: 143191603.
  S-Methyl-5-thio-D-ribulose 1-phosphate <=> 2,3-Diketo-5-methylthiopentyl-1-phosphate. S-Methyl-5-thio-D-ribulose 1-phosphate <=> 2,3-Diketo-5-methylthiopentyl-1-phosphate + H2O (R07392, EC 4.2.1.109). Catalysed by methylthioribulose-1-phosphate dehydratase: 143202824.
  3-Methyl-2-oxobutanoic acid <=> L-Valine. L-Valine + 2-Oxoglutarate <=> 3-Methyl-2-oxobutanoic acid + L-Glutamate (R01214, EC 2.6.1.42). Catalysed by branched-chain amino acid aminotransferase: Bcat.
  (S)-3-Methyl-2-oxopentanoic acid <=> L-Isoleucine. L-Isoleucine + 2-Oxoglutarate <=> (S)-3-Methyl-2-oxopentanoic acid + L-Glutamate (R02199, EC 2.6.1.42). Catalysed by branched-chain amino acid aminotransferase: Bcat.
  Dolichyl phosphate D-mannose + [Protein]-L-serine <=> (Man)1 (Ser/Thr)1. Dolichyl phosphate D-mannose + [Protein]-L-serine <=> Dolichyl phosphate + G13027 (R07620, EC 2.4.1.109). Catalysed by dolichyl-phosphate-mannose-protein mannosyltransferase: twisted (143201218), rt (143202691).
  (GalNAc)1 (GlcNAc)1 (Man)1 (Rib-ol)1 (P)2 (Ser/Thr)1 <=> (GalNAc)1 (GlcNAc)1 (Man)1 (Rib-ol)2 (P)3 (Ser/Thr)1. G13093 + CDP-ribitol <=> G13094 + CMP (R12295, EC 2.7.8.-). Catalysed by fukutin-related protein: 143194875.
  (GalNAc)1 (GlcA)1 (GlcNAc)1 (Man)1 (Rib-ol)2 (Xyl)1 (P)3 (Ser/Thr)1 <=> (GalNAc)1 (GlcA)1 (GlcNAc)1 (Man)1 (Rib-ol)2 (Xyl)2 (P)3 (Ser/Thr)1. G13096 + UDP-D-xylose <=> G13097 + UDP (R12297, EC 2.4.2.-). Catalysed by glycosyltransferase-like protein LARGE: 143204448.
  (GalNAc)1 (GlcA)1 (GlcNAc)1 (Man)1 (Rib-ol)2 (Xyl)2 (P)3 (Ser/Thr)1 <=> (GalNAc)1 (GlcA)2 (GlcNAc)1 (Man)1 (Rib-ol)2 (Xyl)2 (P)3 (Ser/Thr)1. G13097 + UDP-D-glucuronate <=> G13098 + UDP (R12298, EC 2.4.1.-). Catalysed by glycosyltransferase-like protein LARGE: 143204448.
  D-Glycerate <=> 2-Phospho-D-glycerate. D-Glycerate + ATP <=> 2-Phospho-D-glycerate + ADP (R08572, EC 2.7.1.165). Catalysed by glycerate 2-kinase: 143190615.
  alpha-D-Glucose 6-phosphate <=> beta-D-Glucose 6-phosphate (R02739, EC 5.3.1.9). Catalysed by glucose-6-phosphate isomerase: Pgi.
  L-Glutamate <=> L-Glutamyl-tRNA(Glu). tRNA(Glu) + L-Glutamate + ATP <=> L-Glutamyl-tRNA(Glu) + Diphosphate + AMP (R05578, EC 6.1.1.17). Catalysed by glutamyl-tRNA synthetase: GluRS-m (143202121); bifunctional glutamyl/prolyl-tRNA synthetase: GluProRS (143201303).
  Malonyl-[acp] methyl ester <=> 3-Ketoglutaryl-[acp] methyl ester. Malonyl-[acp] methyl ester + Malonyl-[acyl-carrier protein] <=> 3-Ketoglutaryl-[acp] methyl ester + CO2 + Acyl-carrier protein (R10115, EC 2.3.1.179). Catalysed by 3-oxoacyl-[acyl-carrier-protein] synthase II: 143190726.
  Glutaryl-[acp] methyl ester <=> 3-Ketopimeloyl-[acp] methyl ester. Glutaryl-[acp] methyl ester + Malonyl-[acyl-carrier protein] <=> 3-Ketopimeloyl-[acp] methyl ester + CO2 + Acyl-carrier protein (R10119, EC 2.3.1.179). Catalysed by 3-oxoacyl-[acyl-carrier-protein] synthase II: 143190726.
  Uridine <=> alpha-D-Ribose 1-phosphate. Uridine + Orthophosphate <=> Uracil + alpha-D-Ribose 1-phosphate (R01876, EC 2.4.2.3). Catalysed by uridine phosphorylase: 143195296.
  Riboflavin <=> FMN. ATP + Riboflavin <=> ADP + FMN (R00549, EC 2.7.1.26). Catalysed by riboflavin kinase: Rfk (143201341).
  UDP-glucuronate <=> beta-D-Glucuronoside. UDP-glucuronate + ROH <=> UDP + beta-D-Glucuronoside (R01383, EC 2.4.1.17). Catalysed by glucuronosyltransferase: 143204687.
  L-Gulonate <=> 3-Dehydro-L-gulonate. L-Gulonate + NAD+ <=> 3-Dehydro-L-gulonate + NADH + H+ (R02640, EC 1.1.1.45). Catalysed by L-gulonate 3-dehydrogenase: Had1 (143200562).
  D-Xylulose <=> D-Xylulose 5-phosphate. ATP + D-Xylulose <=> ADP + D-Xylulose 5-phosphate (R01639, EC 2.7.1.17). Catalysed by xylulokinase: 143195709.
  Cob(II)yrinate a,c diamide <=> Adenosyl cobyrinate a,c diamide. 2 ATP + 2 Cob(II)yrinate a,c diamide + [Reduced NADPH---hemoprotein reductase] <=> 2 Triphosphate + 2 Adenosyl cobyrinate a,c diamide + [Oxidized NADPH---hemoprotein reductase] (R12184, EC 2.5.1.17). Catalysed by cob(I)alamin adenosyltransferase: 143190968.
  (GlcNAc)3 (Man)5 (Asn)1 <=> (GlcNAc)3 (Man)3 (Asn)1. G00013 + 2 H2O <=> G00014 + 2 alpha-D-Mannose (R05984, EC 3.2.1.114). Catalysed by alpha-mannosidase II: alpha-Man-IIa (143201486).
  (GlcNAc)3 (Man)3 (Asn)1 <=> (GlcNAc)4 (Man)3 (Asn)1. UDP-N-acetyl-D-glucosamine + G00014 <=> UDP + G00015 (R05985, EC 2.4.1.143). Catalysed by alpha-1,6-mannosyl-glycoprotein beta-1,2-N-acetylglucosaminyltransferase: Mgat2 (143197664).
  (GlcNAc)4 (Man)3 (Asn)1 <=> (GlcNAc)5 (Man)3 (Asn)1. UDP-N-acetyl-D-glucosamine + G00015 <=> UDP + G00020 (R05987, EC 2.4.1.145). Catalysed by alpha-1,3-mannosylglycoprotein beta-1,4-N-acetylglucosaminyltransferase A/B: Mgat4a (143197928).
  (GlcNAc)4 (Man)3 (Asn)1 <=> Core fucose. GDP-L-fucose + G00015 <=> GDP + Core fucose (R05988, EC 2.4.1.68). Catalysed by glycoprotein 6-alpha-L-fucosyltransferase: FucT6 (143205070).
  5-Carboxy-2-pentenoyl-CoA <=> (3S)-3-Hydroxyadipyl-CoA. 5-Carboxy-2-pentenoyl-CoA + H2O <=> (3S)-3-Hydroxyadipyl-CoA (R06942, EC 4.2.1.17). Catalysed by enoyl-CoA hydratase: Echs1; enoyl-CoA hydratase / long-chain 3-hydroxyacyl-CoA dehydrogenase: Mtpalpha.
  (3S)-3-Hydroxyadipyl-CoA <=> 3-Oxoadipyl-CoA. (3S)-3-Hydroxyadipyl-CoA + NAD+ <=> 3-Oxoadipyl-CoA + NADH + H+ (R06941, EC 1.1.1.35). Catalysed by 3-hydroxyacyl-CoA dehydrogenase: 143206917.
  L-Tryptophan <=> L-Formylkynurenine. L-Tryptophan + Oxygen <=> L-Formylkynurenine (R00678, EC 1.13.11.11). Catalysed by tryptophan 2,3-dioxygenase: v (143204747).
  Nicotinate D-ribonucleotide <=> Deamino-NAD+. ATP + Nicotinate D-ribonucleotide <=> Diphosphate + Deamino-NAD+ (R03005, EC 2.7.7.1, 2.7.7.18). Catalysed by nicotinamide mononucleotide adenylyltransferase: Nmnat (143199835).
  Deamino-NAD+ <=> NAD+. ATP + Deamino-NAD+ + L-Glutamine + H2O <=> AMP + Diphosphate + NAD+ + L-Glutamate (R00257, EC 6.3.5.1). Catalysed by NAD+ synthase (glutamine-hydrolysing): Nadsyn (143190537).
  Oxaloacetate <=> L-Aspartate. L-Aspartate + 2-Oxoglutarate <=> Oxaloacetate + L-Glutamate (R00355, EC 2.6.1.1). Catalysed by aspartate aminotransferase, cytoplasmic: Got1, 143193875; aspartate aminotransferase, mitochondrial: Got2, 143192879.
  7,8-Dihydroneopterin 3'-triphosphate <=> 6-Carboxy-5,6,7,8-tetrahydropterin. 7,8-Dihydroneopterin 3'-triphosphate + H2O <=> 6-Carboxy-5,6,7,8-tetrahydropterin + Acetaldehyde + Triphosphate (R09959, EC 4.1.2.50). Catalysed by 6-pyruvoyltetrahydropterin/6-carboxytetrahydropterin synthase: purple.
  Acetate <=> Acetyl-CoA. ATP + Acetate + CoA <=> AMP + Diphosphate + Acetyl-CoA (R00235, EC 6.2.1.1). Catalysed by acetyl-CoA synthetase: AcCoAS (143204062).
  2-Oxo-3-hydroxy-4-phosphobutanoate <=> O-Phospho-4-hydroxy-L-threonine. O-Phospho-4-hydroxy-L-threonine + 2-Oxoglutarate <=> 2-Oxo-3-hydroxy-4-phosphobutanoate + L-Glutamate (R05085, EC 2.6.1.52). Catalysed by phosphoserine aminotransferase: 143195524.
  AMP <=> IMP. AMP + H2O <=> IMP + Ammonia (R00181, EC 3.5.4.6). Catalysed by AMP deaminase: AMPdeam (143200652).
  IMP <=> Inosine. IMP + H2O <=> Inosine + Orthophosphate (R01126, EC 3.1.3.5). Catalysed by 5'-nucleotidase: Nt5b, 143195332; 5'-nucleotidase: 143193341.
  AMP <=> Adenosine. AMP + H2O <=> Adenosine + Orthophosphate (R00183, EC 3.1.3.5). Catalysed by 5'-nucleotidase: Nt5b, 143195332; 5'-nucleotidase: 143193341.
  Thiamin monophosphate <=> Thiamine. Thiamin monophosphate + H2O <=> Thiamine + Orthophosphate (R02135, EC 3.1.3.1). Catalysed by alkaline phosphatase: 143190789.
  Thiamine <=> Thiamin diphosphate. ATP + Thiamine <=> AMP + Thiamin diphosphate (R00619, EC 2.7.6.2). Catalysed by thiamine pyrophosphokinase: 143195432.
  2-trans,6-trans-Farnesal <=> Farnesoic acid. 2-trans,6-trans-Farnesal + NAD+ + H2O <=> Farnesoic acid + NADH + H+ (R08146, EC 1.2.1.3). Catalysed by aldehyde dehydrogenase (NAD+): 143195058, 143199983, 143203973.
  5-Hydroxy-2-oxo-4-ureido-2,5-dihydro-1H-imidazole-5-carboxylate <=> (S)-Allantoin. 5-Hydroxy-2-oxo-4-ureido-2,5-dihydro-1H-imidazole-5-carboxylate <=> (S)-Allantoin + CO2 (R06604, EC 4.1.1.97). Catalysed by 2-oxo-4-hydroxy-4-carboxy-5-ureidoimidazoline decarboxylase: 143205036.
  L-Threonine <=> 2-Oxobutanoate. L-Threonine <=> 2-Oxobutanoate + Ammonia (R00996, EC 4.3.1.19). Catalysed by threonine dehydratase: Srr (143201667).
  L-Cystathionine <=> L-Cysteine. L-Cystathionine + H2O <=> L-Cysteine + Ammonia + 2-Oxobutanoate (R01001, EC 4.4.1.1). Catalysed by cystathionine gamma-lyase: Cth (143200326).
  N-Acetyl-D-mannosamine 6-phosphate <=> N-Acetylneuraminate 9-phosphate. N-Acetylneuraminate 9-phosphate + Orthophosphate <=> N-Acetyl-D-mannosamine 6-phosphate + Phosphoenolpyruvate + H2O (R04435, EC 2.5.1.56, 2.5.1.57). Catalysed by sialic acid synthase: NANS (143195316).
  (2R)-3-Sulfolactate <=> 3-Sulfopyruvate. (2R)-3-Sulfolactate + NAD+ <=> 3-Sulfopyruvate + NADH + H+ (R07136, EC 1.1.1.37). Catalysed by malate dehydrogenase: Mdh1.
  N-Acetylornithine <=> L-Ornithine. N-Acetylornithine + H2O <=> Acetate + L-Ornithine (R00669, EC 3.5.1.14). Catalysed by aminoacylase: 143199533.
  L-Arginine <=> L-Ornithine + Urea. L-Arginine + H2O <=> L-Ornithine + Urea (R00551, EC 3.5.3.1). Catalysed by arginase: arg (143202008).
  L-Aspartate <=> beta-Alanine. L-Aspartate <=> beta-Alanine + CO2 (R00489, EC 4.1.1.15). Catalysed by glutamate decarboxylase: Gad1.
  (GalNAc)2 (GlcA)1 (LIdoA)1 (S)3 <=> (GalNAc)2 (GlcA)1 (LIdoA)1 (S)2. G13041 + H2O <=> G13042 + Sulfate (R07821, EC 3.1.6.13). Catalysed by iduronate 2-sulfatase: Ids.
  (GalNAc)2 (GlcA)1 (S)1 <=> DWA-2. G13043 + H2O <=> DWA-2 + N-Acetylgalactosamine (R07824, EC 3.2.1.35). Catalysed by hyaluronoglucosaminidase: 143193325.
  L-Serine <=> Pyruvate. L-Serine <=> Pyruvate + Ammonia (R00220, EC 4.3.1.19). Catalysed by threonine dehydratase: Srr.
  3-Aminopropanal <=> beta-Alanine. 3-Aminopropanal + NAD+ + H2O <=> beta-Alanine + NADH + H+ (R00904, EC 1.2.1.3, 1.2.1.5). Catalysed by aldehyde dehydrogenase (NAD+): 143195058, 143199983, 143203973; aldehyde dehydrogenase (NAD(P)+): 143195071; aldehyde dehydrogenase family 7 member A1: Aldh7A1.
  N-Acetyl-alpha-D-galactosamine 1-phosphate <=> UDP-N-acetyl-D-galactosamine. UTP + N-Acetyl-alpha-D-galactosamine 1-phosphate <=> Diphosphate + UDP-N-acetyl-D-galactosamine (R10183, EC 2.7.7.83). Catalysed by UDP-N-acetylglucosamine/UDP-N-acetylgalactosamine diphosphorylase: 143193997, mmy.
  Androstenedione <=> Testosterone. Testosterone + NAD+ <=> Androstenedione + NADH + H+ (R01836, EC 1.1.1.239). Catalysed by 17beta-estradiol 17-dehydrogenase / 3alpha(17beta)-hydroxysteroid dehydrogenase (NAD+) / 3-oxoacyl-[acyl-carrier protein] reductase alpha subunit: 143206718.
  Testosterone <=> Dihydrotestosterone. Dihydrotestosterone + NADP+ <=> Testosterone + NADPH + H+ (R02497, EC 1.3.1.22). Catalysed by 3-oxo-5-alpha-steroid 4-dehydrogenase 3 / polyprenol reductase: 143204919.
  1D-myo-Inositol 1,3,4,5-tetrakisphosphate <=> 1D-myo-Inositol 1,3,4-trisphosphate. 1D-myo-Inositol 1,3,4,5-tetrakisphosphate + H2O <=> 1D-myo-Inositol 1,3,4-trisphosphate + Orthophosphate (R03430, EC 3.1.3.56). Catalysed by inositol polyphosphate 5-phosphatase INPP5J/K: 143197898.
  1D-myo-Inositol 1,3,4-trisphosphate <=> D-myo-Inositol 3,4-bisphosphate. 1D-myo-Inositol 1,3,4-trisphosphate + H2O <=> D-myo-Inositol 3,4-bisphosphate + Orthophosphate (R03427, EC 3.1.3.57). Catalysed by inositol polyphosphate 1-phosphatase: Ipp (143201958).
  N4-Acetylaminobutanal <=> 4-Acetamidobutanoate. N4-Acetylaminobutanal + NAD+ + H2O <=> 4-Acetamidobutanoate + NADH + H+ (R05050, EC 1.2.1.3). Catalysed by aldehyde dehydrogenase (NAD+): 143195058, 143199983, 143203973; aldehyde dehydrogenase family 7 member A1: Aldh7A1.
  L-Tryptophan <=> 5-Hydroxy-L-tryptophan. Tetrahydrobiopterin + L-Tryptophan + Oxygen <=> 5-Hydroxy-L-tryptophan + Dihydrobiopterin + H2O (R01814, EC 1.14.16.4). Catalysed by tryptophan 5-monooxygenase: Trhn (143203460).
  (S)-Malate <=> Pyruvate + CO2. (S)-Malate + NADP+ <=> Pyruvate + CO2 + NADPH + H+ (R00216, EC 1.1.1.40). Catalysed by malate dehydrogenase (oxaloacetate-decarboxylating)(NADP+): Men (143191629), Men-b (143191630).
  2,5-Dioxopentanoate <=> 2-Oxoglutarate. 2,5-Dioxopentanoate + NADP+ + H2O <=> 2-Oxoglutarate + NADPH + H+ (R00264, EC 1.2.1.3). Catalysed by aldehyde dehydrogenase (NAD+): 143195058, 143199983, 143203973.
  Phenylpyruvate <=> L-Phenylalanine. L-Phenylalanine + 2-Oxoglutarate <=> Phenylpyruvate + L-Glutamate (R00694, EC 2.6.1.1). Catalysed by aspartate aminotransferase, cytoplasmic: Got1, 143193875; aspartate aminotransferase, mitochondrial: Got2, 143192879.
  (Gal)2 (GlcA)1 (GlcNAc)1 (Xyl)1 (Ser)1 <=> (Gal)2 (GlcA)2 (GlcNAc)1 (Xyl)1 (Ser)1. UDP-D-glucuronate + G00162 <=> UDP + G00163 (R05935, EC 2.4.1.225). Catalysed by glucuronyl/N-acetylglucosaminyl transferase EXT1: ttv (143197816); glucuronyl/N-acetylglucosaminyl transferase EXT2: sotv (143191904).
  Phosphatidylserine <=> Phosphatidylethanolamine. Phosphatidylserine <=> Phosphatidylethanolamine + CO2 (R02055, EC 4.1.1.65). Catalysed by phosphatidylserine decarboxylase: Pisd (143191221).
  Sarcosine <=> Glycine. Sarcosine + Tetrahydrofolate + Electron-transferring flavoprotein <=> Glycine + 5,10-Methylenetetrahydrofolate + Reduced electron-transferring flavoprotein (R00611, EC 1.5.8.3). Catalysed by sarcosine dehydrogenase: Sardh (143204441).
  D-Mannose 6-phosphate <=> 3-Deoxy-D-glycero-D-galacto-non-2-ulopyranosonate 9-phosphate. Phosphoenolpyruvate + D-Mannose 6-phosphate + H2O <=> 3-Deoxy-D-glycero-D-galacto-non-2-ulopyranosonate 9-phosphate + Orthophosphate (R11439, EC 2.5.1.132). Catalysed by sialic acid synthase: NANS.
  myo-Inositol <=> D-Glucuronate. myo-Inositol + Oxygen <=> D-Glucuronate + H2O (R01184, EC 1.13.99.1). Catalysed by inositol oxygenase: 143193092.
  N-Acetyl-D-glucosamine <=> N-Acetyl-D-glucosamine 6-phosphate. ATP + N-Acetyl-D-glucosamine <=> ADP + N-Acetyl-D-glucosamine 6-phosphate (R01201, EC 2.7.1.59). Catalysed by N-acetylglucosamine kinase: Nagk (143194329).
  N-Acylsphingosine <=> Glucosylceramide. UDP-glucose + N-Acylsphingosine <=> UDP + Glucosylceramide (R01497, EC 2.4.1.80). Catalysed by ceramide glucosyltransferase: GlcT (143196964).
  Betaine aldehyde <=> Betaine. Betaine aldehyde + NAD+ + H2O <=> Betaine + NADH + 2 H+ (R02565, EC 1.2.1.8). Catalysed by aldehyde dehydrogenase family 7 member A1: Aldh7A1.
  Betaine aldehyde <=> Betaine. Betaine aldehyde + NADP+ + H2O <=> Betaine + NADPH + 2 H+ (R02566, EC 1.2.1.8). Catalysed by aldehyde dehydrogenase family 7 member A1: Aldh7A1.
  Lactosylceramide <=> Globotriaosylceramide. UDP-D-galactose + Lactosylceramide <=> UDP + Globotriaosylceramide (R05960, EC 2.4.1.228). Catalysed by lactosylceramide 4-alpha-galactosyltransferase: 143196717, 143198585, 143200475.
  Lc3Cer <=> Lc4Cer. UDP-D-galactose + Lc3Cer <=> UDP + Lc4Cer (R06006, EC 2.4.1.86). Catalysed by beta-1,3-galactosyltransferase 1: 143196386.
  Hexadecanoic acid <=> Palmitoyl-CoA. ATP + Hexadecanoic acid + CoA <=> AMP + Palmitoyl-CoA + Diphosphate (R01280, EC 6.2.1.3). Catalysed by long-chain-fatty-acid---CoA ligase: 143198892, Acsl (143202760); long-chain-fatty-acid---CoA ligase: 143197611.
  Ubiquinone + NADH + H+ => Ubiquinol + NAD+. Ubiquinone + NADH + H+ + 4 H+ <=> Ubiquinol + NAD+ + 4 H+ (R11945, EC 7.1.1.2). Catalysed by NADH dehydrogenase (ubiquinone) Fe-S protein 1: ND-75 (143200149); NADH dehydrogenase (ubiquinone) Fe-S protein 2: ND-49 (143193458), 143196429; NADH dehydrogenase (ubiquinone) Fe-S protein 3: ND-30 (143203552); NADH dehydrogenase (ubiquinone) Fe-S protein 8: ND-23 (143192552); NADH dehydrogenase (ubiquinone) flavoprotein 1: ND-51 (143193177); NADH dehydrogenase (ubiquinone) flavoprotein 2: ND-24 (143204270).
  D-Ribose 5-phosphate <=> 5-Phospho-alpha-D-ribose 1-diphosphate. ATP + D-Ribose 5-phosphate <=> AMP + 5-Phospho-alpha-D-ribose 1-diphosphate (R01049, EC 2.7.6.1). Catalysed by ribose-phosphate pyrophosphokinase: Prps (143204009).
  (Glc)3 (GlcNAc)2 (Man)9 (PP-Dol)1 + Protein asparagine <=> Dolichyl diphosphate + (Glc)3 (GlcNAc)2 (Man)9 (Asn)1. Protein asparagine + G00008 <=> Dolichyl diphosphate + G00009 (R05976, EC 2.4.99.18). Catalysed by dolichyl-diphosphooligosaccharide---protein glycosyltransferase: Stt3A (143193211), Stt3B (143195909); dolichyl-diphosphooligosaccharide---protein glycosyltransferase subunit 1 (ribophorin I): 143192455; dolichyl-diphosphooligosaccharide---protein glycosyltransferase subunit 2 (ribophorin II): OstDelta (143202791); dolichyl-diphosphooligosaccharide---protein glycosyltransferase subunit DAD1/OST2: Dad1 (143201582); dolichyl-diphosphooligosaccharide---protein glycosyltransferase subunit DDOST/WBP1: Ost48 (143199350).
  ADP + Orthophosphate <=> ATP + H2O. ATP + H2O <=> ADP + Orthophosphate (R00086, EC 3.6.1.15). Catalysed by nucleoside-triphosphatase: 143191699.
  Malonyl-[acyl-carrier protein] + Hexadecanoyl-[acp] <=> 3-Oxostearoyl-[acp]. Hexadecanoyl-[acp] + Malonyl-[acyl-carrier protein] <=> 3-Oxostearoyl-[acp] + Acyl-carrier protein + CO2 (R07762, EC 2.3.1.179, 2.3.1.199). Catalysed by 3-oxoacyl-[acyl-carrier-protein] synthase II: 143190726; elongation of very long chain fatty acids protein 6: Baldspot (143201959).
  Tetradecanoyl-[acp] <=> Tetradecanoic acid. Tetradecanoyl-[acp] + H2O <=> Acyl-carrier protein + Tetradecanoic acid (R08159, EC 3.1.2.14). Catalysed by fatty acid synthase, animal type: 143205277.
  Hexadecanoyl-[acp] <=> Hexadecanoic acid. Hexadecanoyl-[acp] + H2O <=> Acyl-carrier protein + Hexadecanoic acid (R01706, EC 2.3.1.85). Catalysed by fatty acid synthase, animal type: 143205277.
  Hexadecanoic acid <=> Palmitoyl-CoA. Palmitoyl-CoA + H2O <=> CoA + Hexadecanoic acid (R01274, EC 3.1.2.22). Catalysed by palmitoyl-protein thioesterase: Ppt2 (143192339), Ppt1 (143205158).
  Palmitoyl-CoA + Retinol <=> CoA + Retinyl palmitate (R02367, EC 2.3.1.76). Catalysed by diacylglycerol O-acyltransferase 1: mdy.
  Retinol <=> Retinal. Retinol + NAD+ <=> Retinal + NADH + H+ (R02124, EC 1.1.1.1). Catalysed by S-(hydroxymethyl)glutathione dehydrogenase / alcohol dehydrogenase: Fdh (143196628).
  Links Retinol and Retinyl ester. Acyl-CoA + Retinol <=> CoA + Retinyl ester (R02366, EC 2.3.1.76). Catalysed by diacylglycerol O-acyltransferase 1: mdy.
  11-cis-Retinol <=> 11-cis-Retinyl palmitate. Palmitoyl-CoA + 11-cis-Retinol <=> CoA + 11-cis-Retinyl palmitate (R08381, EC 2.3.1.76). Catalysed by diacylglycerol O-acyltransferase 1: mdy.
  Malonyl-CoA <=> Very-long-chain 3-oxoacyl-CoA. Very-long-chain acyl-CoA + Malonyl-CoA <=> Very-long-chain 3-oxoacyl-CoA + CO2 + CoA (R10825, EC 2.3.1.199). Catalysed by elongation of very long chain fatty acids protein 6: Baldspot; elongation of very long chain fatty acids protein 4: 143191253.
  Acetoacetyl-CoA <=> Acetoacetate. Succinyl-CoA + Acetoacetate <=> Succinate + Acetoacetyl-CoA (R00410, EC 2.8.3.5). Catalysed by 3-oxoacid CoA-transferase: SCOT (143199685).
  Episterol <=> 5,7,24(28)-Ergostatrienol. Episterol + 2 Ferrocytochrome b5 + Oxygen + 2 H+ <=> 5,7,24(28)-Ergostatrienol + 2 Ferricytochrome b5 + 2 H2O (R07505). Catalysed by Delta7-sterol 5-desaturase: 143206670.
  24-Methylenecholesterol <=> 24-epi-Campesterol. 24-Methylenecholesterol + NADPH + H+ <=> 24-epi-Campesterol + NADP+ (R11096, EC 1.3.1.-). Catalysed by Delta24-sterol reductase: 143197766.
  Carnosine <=> beta-Alanyl-N(pi)-methyl-L-histidine. S-Adenosyl-L-methionine + Carnosine <=> S-Adenosyl-L-homocysteine + beta-Alanyl-N(pi)-methyl-L-histidine (R02144, EC 2.1.1.22). Catalysed by carnosine N-methyltransferase: 143194886.
  Propanoyl-CoA <=> (S)-Methylmalonyl-CoA. (S)-Methylmalonyl-CoA <=> Propanoyl-CoA + CO2 (R00923, EC 4.1.1.-). Catalysed by ethylmalonyl-CoA/methylmalonyl-CoA decarboxylase: 143194097.
  Propanoyl-CoA <=> 2-Methylacetoacetyl-CoA. Propanoyl-CoA + Acetyl-CoA <=> CoA + 2-Methylacetoacetyl-CoA (R00927, EC 2.3.1.16). Catalysed by acetyl-CoA acyltransferase 2: yip2; acetyl-CoA acyltransferase: Mtpbeta.
  Propanoyl-CoA <=> Enzyme N6-(S-propyldihydrolipoyl)lysine. Propanoyl-CoA + Enzyme N6-(dihydrolipoyl)lysine <=> CoA + Enzyme N6-(S-propyldihydrolipoyl)lysine (R10998, EC 2.3.1.168). Catalysed by 2-oxoisovalerate dehydrogenase E2 component (dihydrolipoyl transacylase): Dbct.
  L-Glutamate <=> L-Glutamine. L-Glutamine + H2O <=> L-Glutamate + Ammonia (R00256, EC 3.5.1.2, 6.3.5.5). Catalysed by glutaminase: GLS (143197316); carbamoyl-phosphate synthase / aspartate carbamoyltransferase / dihydroorotase: rudimentary.
  2-Oxoglutaramate <=> 2-Oxoglutarate. 2-Oxoglutaramate + H2O <=> 2-Oxoglutarate + Ammonia (R00269, EC 3.5.1.3). Catalysed by omega-amidase: 143200932.
  2-Oxoglutarate <=> L-Glutamate. 2 L-Glutamate + NAD+ <=> L-Glutamine + 2-Oxoglutarate + NADH + H+ (R00093, EC 1.4.1.14). Catalysed by glutamate synthase (NADH): 143202963.
  2-Oxoglutarate <=> L-Glutamate. L-Glutamate + NAD+ + H2O <=> 2-Oxoglutarate + Ammonia + NADH + H+ (R00243, EC 1.4.1.3). Catalysed by glutamate dehydrogenase (NAD(P)+): Gdh, 143195529.
  Glycine + 2-Oxoglutarate <=> Glyoxylate + L-Glutamate. Glycine + H2O + Oxygen <=> Glyoxylate + Ammonia + Hydrogen peroxide (R00366, EC 1.4.3.3). Catalysed by D-amino-acid oxidase: Daao2 (143206675).
  (4R)-4-Hydroxy-2-oxoglutarate <=> L-erythro-4-Hydroxyglutamate. L-erythro-4-Hydroxyglutamate + 2-Oxoglutarate <=> (4R)-4-Hydroxy-2-oxoglutarate + L-Glutamate (R05052, EC 2.6.1.1). Catalysed by aspartate aminotransferase, cytoplasmic: Got1, 143193875; aspartate aminotransferase, mitochondrial: Got2, 143192879.
  L-Serine + Glyoxylate <=> Glycine + Hydroxypyruvate. L-Serine + Pyruvate <=> Hydroxypyruvate + L-Alanine (R00585, EC 2.6.1.51). Catalysed by alanine-glyoxylate transaminase / serine-glyoxylate transaminase / serine-pyruvate transaminase: Agxt.
  Pyridoxine <=> Pyridoxine phosphate. ATP + Pyridoxine <=> ADP + Pyridoxine phosphate (R01909, EC 2.7.1.35). Catalysed by pyridoxine kinase: Pdxk (143202354).
  Pyridoxine <=> Pyridoxine phosphate. Pyridoxine + Orthophosphate <=> Pyridoxine phosphate + H2O (R01911, EC 3.1.3.74). Catalysed by pyridoxal phosphate phosphatase PHOSPHO2: 143202302.
  Hydroxypyruvate <=> 2-Hydroxy-3-oxopropanoate (R01394, EC 5.3.1.22). Catalysed by hydroxypyruvate isomerase: Gip (143197451).
  D-Aspartate <=> Oxaloacetate. D-Aspartate + H2O + Oxygen <=> Oxaloacetate + Ammonia + Hydrogen peroxide (R00359, EC 1.4.3.1). Catalysed by D-aspartate oxidase: Daao1 (143205115).
  Acetate <=> Acetyl adenylate. ATP + Acetate <=> Diphosphate + Acetyl adenylate (R00316, EC 6.2.1.1). Catalysed by acetyl-CoA synthetase: AcCoAS.
  Acetyl adenylate <=> Acetyl-CoA. Acetyl adenylate + CoA <=> AMP + Acetyl-CoA (R00236, EC 6.2.1.1). Catalysed by acetyl-CoA synthetase: AcCoAS.
  Acetaldehyde <=> Acetate. Acetaldehyde + NAD+ + H2O <=> Acetate + NADH + H+ (R00710, EC 1.2.1.3). Catalysed by aldehyde dehydrogenase (NAD+): 143195058, 143199983, 143203973; aldehyde dehydrogenase family 7 member A1: Aldh7A1.
  Acetaldehyde <=> Acetate. Acetaldehyde + NADP+ + H2O <=> Acetate + NADPH + H+ (R00711, EC 1.2.1.5). Catalysed by aldehyde dehydrogenase (NAD(P)+): 143195071.
  Pyruvate <=> Acetyl-CoA. Pyruvate + CoA + NAD+ <=> Acetyl-CoA + CO2 + NADH + H+ (R00209, EC 1.2.1.104). Catalysed by pyruvate dehydrogenase E1 component subunit beta: Pdhb (143193202); dihydrolipoyl dehydrogenase: 143199646; pyruvate dehydrogenase E2 component (dihydrolipoyllysine-residue acetyltransferase): muc (143204157).
  Pyruvate <=> (S)-Lactate. (S)-Lactate + NAD+ <=> Pyruvate + NADH + H+ (R00703, EC 1.1.1.27). Catalysed by L-lactate dehydrogenase: 143199136.
